iFS431 (IdunBurgos/Ruminiclostridium-cellullolyticum-model-final): Tyrosine, Tryptophan, and Phenylalanine Metabolism
Organism: Clostridium acetobutylicum ATCC 824
15 reactions and 20 genes.
The model file names no subsystems; reactions are grouped by the subsystem or pathway that their identifiers have in BiGG, VMH, KEGG or MetaCyc, so a group may be only a fragment of its pathway.

reaction | equation | compartment | EC | gene rule | PMID
SHKK: shikimate kinase | ATP + Shikimate => ADP + H+ + 3-phosphoshikimate | cytoplasm | 2.7.1.71 | CAC0898 | -
PSCVT: 3-phosphoshikimate 1-carboxyvinyltransferase | Phosphoenolpyruvate + 3-phosphoshikimate <=> Phosphate + 5-O--1-Carboxyvinyl-3-phosphoshikimate | cytoplasm | 2.5.1.19 | CAC0895 | -
CHORS: chorismate synthase | 5-O--1-Carboxyvinyl-3-phosphoshikimate => Phosphate + Chorismate | cytoplasm | 4.2.3.5 | CAC0896 | -
ANS: anthranilate synthase | Chorismate + L-Glutamine => H+ + Pyruvate + L-Glutamate + Anthranilate | cytoplasm | 4.1.3.27 | CAC3163 or CAC3162 | -
PHETA1: phenylalanine transaminase | 2-Oxoglutarate + L-Phenylalanine <=> L-Glutamate + Phenylpyruvate | cytoplasm | 2.6.1.1, 2.6.1.5, 2.6.1.57 | CAC0375 or CAC2380 | -
TYRTA: tyrosine-a-ketoglutarate aminotransferase | 2-Oxoglutarate + L-Tyrosine <=> L-Glutamate + p-hydroxyphenylpyruvate | cytoplasm | 2.6.1.1, 2.6.1.5, 2.6.1.57 | CAC1819 or CAC0221 or CAC1715 orCAC1001 or CAC2832 | -
ANPRT: anthranilate phosphoribosyltransferase | Anthranilate + PRPP => PPi + N-5-phosphoribosyl-anthranilate | cytoplasm | 2.4.2.18 | CAC3161 | -
CHORM: chorismate mutase | Chorismate => Prephenate | cytoplasm | 5.4.99.5 | CAC1234 | -
PPND: prephenate dehydrogenase | NAD + Prephenate => NADH + CO2 + p-hydroxyphenylpyruvate | cytoplasm | 1.3.1.12 | CAC0893 | -
PPNDH: prephenate dehydratase | H+ + Prephenate => H2O + CO2 + Phenylpyruvate | cytoplasm | 4.2.1.51, 4.2.1.91 | CAC0217 | -
IGPS: indole-3-glycerol-phosphate synthase | H+ + 1-(2-carboxyphenylamino)-1-deoxyribulose 5-phosphate => H2O + CO2 + Indoleglycerol phosphate | cytoplasm | 4.1.1.48 | CAC3160 | -
TRPS1: tryptophan synthase (indoleglycerol phosphate) | L-Serine + Indoleglycerol phosphate => H2O + Glyceraldehyde3-phosphate + L-Tryptophan | cytoplasm | 4.2.1.20 | CAC3158 and CAC3157 | -
TRPS3: tryptophan synthase (indoleglycerol phosphate) | Indoleglycerol phosphate => Glyceraldehyde3-phosphate + indol | cytoplasm | 4.1.2.8, 4.2.1.20 | CAC3158 and CAC3157 | -
TRPS2: tryptophan synthase (indole) | L-Serine + indol => H2O + L-Tryptophan | cytoplasm | 4.2.1.122, 4.2.1.20 | CAC3158 and CAC3157 | -
DHQS: 3-dehydroquinate synthase | DAHP => Phosphate + 5-Dehydroquinate | cytoplasm | 4.2.3.4 | CAC0894 | -